Exchange/demand reactions in Homo sapiens
Subsystem of blankName (saracardoso/Metabolic_Models), a genome-scale metabolic model of Homo sapiens. It holds 1497 reactions.

reaction | equation | compartment | EC | gene rule | PMID
MAR10389: Transport of Myo-Inositol 1-Phosphate, Proton Symport | H+ [extracellular] + inositol-1-phosphate [extracellular] → H+ [cytosol] + inositol-1-phosphate [cytosol] | several | - | - | 8145081 Closed in the default model.
Boundary reactions, extracellular, both ways: benzo[a]pyrene; naphthalene; aflatoxin B1; trichloroethene; bromobenzene; 7,12-dimethylbenz[a]anthracene; 4-(n-nitrosomethylamino)-1-(3-pyridyl)-1-butanone; 1-nitronaphthalene; 1,1-dichloroethylene; 1,2-dibromoethane; TAG-extraction; propanoate; butyrate; valeric acid; hexanoic acid; octanoic acid; nonanoic acid; decanoic acid; glucose; linoleate; linolenate; phytanic acid; histidine; isoleucine; leucine; lysine; methionine; phenylalanine; threonine; tryptophan; valine; H2O; O2; HDL; chylomicron remnant; VLDL remnant; LDL remnant; CO2; alanine; asparagine; glutamine; tyrosine; cysteine; arginine; glycine; proline; serine; aspartate; glutamate; Pi; NH3; sulfate; urate; Fe2+; HCO3-; H+; choline; ethanolamine; glycerol; acetate; ornithine; sulfite; methylimidazoleacetic acid; 4-aminobutyrate; dopamine; noradrenaline; 5-hydroxy-L-tryptophan; adrenaline; Fe3+; D-aspartate; D-alanine; ethanol; 5-formyl-THF; H2S; 1-methylnicotinamide; biotin; biocytin; keratan sulfate I; keratan sulfate II (core 2-linked); keratan sulfate II (core 4-linked); chondroitin sulfate C (GalNAc6S-GlcA) proteoglycan; chondroitin sulfate D (GlcNAc6S-GlcA2S) proteoglycan; chondroitin sulfate E (GalNAc4,6diS-GlcA) proteoglycan; hyaluronate; de-Fuc form of PA6; PA6; n2m2nmasn; sialyl-Tn antigen; disialyl-T antigen; estradiol-17beta 3-glucuronide; sarcosine; acetoacetate; pyruvate; (R)-3-hydroxybutanoate; L-lactate; D-lactate; mannose; xylitol; fructose; galactose; ADP-ribose; nicotinate; riboflavin; pyridoxine; pantothenate; folate; retinol; nitrite; chloride; alpha-tocopherol; alpha-tocotrienol; gamma-tocopherol; gamma-tocotrienol; ITP; dITP; ascorbate; thiamin; hydrogen-cyanide; homoserine; leukotriene F4; oxalate; lipoic acid; glucosamine; selenate; 2-acetyl-1-alkyl-sn-glycero-3-phosphocholine; citrulline; D-xylose; glycophosphatidylinositol-(GPI)-anchored-protein-precursor; 10-formyl-THF; 10-formyl-THF-glu(7); fatty acid pool; 13-cis-retinoyl-glucuronide; 25-hydroxyvitamin D2; calcidiol; 2-hydroxybutyrate; 2-methylcitrate; 3,4-dihydroxyphenylethyleneglycol; L-dopa; cGMP; L-3-amino-isobutanoate; D-3-amino-isobutanoate; 4-hydroxy-debrisoquine; 4-hydroxyphenylacetate; isocaproic-aldehyde; 4-pyridoxate; 5-alpha-dihydrotestosterone; 5alpha-dihydrotestosterone-sulfate; 5-hydroxy-omeprazole; 5-methyl-THF; heptaglutamyl-folate(DHF).
Boundary reactions, extracellular, both ways: heptaglutamyl-folate(THF); L-arabitol; acetaldehyde; acetone; type III A glycolipid; type IIIAb; sialyl(1,3)-sialyl(2,6)-galactosylgloboside; sialyl(2,3)-sialyl(2,6)-galactosylgloboside; 3,8-LD1; disialylgalactosylgloboside; VI3NeuAc-nLc6Cer; adenine; adenosine; ADP; ADP-ribose-2-phosphate; etiocholan-3alpha-ol-17-one 3-glucuronide; AKG; beta-alanine; aldosterone; AMP; androsterone; androsterone-glucuronide; antipyrine; 20alpha-hydroxy-4-pregnen-3-one; aquacob(III)alamin; L-arabinose; bilirubin-bisglucuronoside; bilirubin; cAMP; beta-carotene; (-)-trans-carveol; cys-gly; cholate; glycocholate; taurocholate; glycochenodeoxycholate; taurochenodeoxycholate; cholesterol; citrate; CMP; CO; creatine; cytosine; L-carnitine; cortisol; corticosterone; cytidine; deoxycytidine; debrisoquin; dehydroascorbic acid; dehydroepiandrosterone sulfate; dihydrofolate; deoxyinosine; edaravone; 2,6-dimethylheptanoyl-carnitine; dopamine-3-O-sulfate; deoxyuridine; aflatoxin B1-exo-8,9-epoxide; ebastine; hydroxylated-ebastine; estradiol-17beta; estrone 3-sulfate; formate; IV3NeuAc,III3Fuc-nLc4Cer; fucfucfucgalacglc13galacglcgal14acglcgalgluside heparan sulfate; gal-glcnac-gal-globoside; galgalfucfucgalacglcgalacglcgal14acglcgalgluside heparan sulfate; galgalgalthcrm heparan sulfate; globoside; GD1beta; GDP; betaine; glycerate; GMP; GP1calpha; GQ1balpha; guanosine; GT1a; GSSG; GSH; GTP; guanine; H2O2; 4-hydroxy-17beta-estradiol; hypoxanthine; IMP; inositol; inosine; cystine; leukotriene B4; leukotriene C4; LTD4; leukotriene E4; limonene; methanol; L-metanephrine; methylglyoxal; NAD+; NADP+; nicotinamide; NO; norepinephrine sulfate; O2-; 9-O-acetylated-GD3; 9-O-acetylated-GT3; omeprazole; (1R,2S)-naphthalene 1,2-oxide; phenylacetylglutamine; progesterone; prostaglandin D2; prostaglandin E1; prostaglandin E2; prostaglandin F2alpha; pyridoxamine; pyridoxal; ribitol; retinoate; retinoyl-glucuronide; ribose; sphingosylphosphorylcholine; sphinganine-1-phosphate; sphingosine-1-phosphate; serotonin; succinate; sucrose; D-tagatose; taurine; thiocyanate; THF; thymine; thymidine; thyroxine; triiodothyronine; testosterone; testosterone sulfate; thiosulfate; thromboxane A2; UDP; UMP; uracil; urea; uridine; UTP; vitamin D2; vitamin D3; galactosylglycerol; maltodecaose; XTP; estriol; etiocholanolone.
Boundary reactions, extracellular, both ways: D-ornithine; D-arginine; ADP-glucose; ADP-mannose; D-ribulose; creatinine; glucose-1,6-bisphosphate; L-iduronic acid; D-glucitol; G00022; G00032; G00086; N-acetyl-D-mannosamine; orotate; pyridoxal-phosphate; xanthurenate; homovanillate; G00040; G00079; V3(NeuAc)2-Gb5Cer; n5m2masn; coproporphyrin I; coproporphyrin III; gpi_sig; dgpi_prot heparan sulfate; dem2emgacpail_prot heparan sulfate; 3-deoxy-D-glycero-D-galacto-2-nonulosonic acid; mem2emgacpail_prot heparan sulfate; spermine; dolichol; glycogen; adrenic acid; eicosanoate; arachidonate; ATP; DPA; DHA; 1,2-diacylglycerol-LD-TAG pool; dihomo-gamma-linolenate; omega-3-arachidonic acid; elaidate; (S)-Glycerate; glycogenin G4G7; Glycogen, Structure 4 (Glycogenin-1,6-{2[1,4-Glc], [1,4-Glc]}); palmitate; palmitolate; cerotic acid; histamine; margaric acid; lignocerate; gamma-linolenate; 1-acylglycerol-3P pool; nervonic acid; stearate; oleate; PC-LD pool; PE-LD pool; PG-CL pool; Phytanate; PS-LD pool; pentadecylic acid; retinyl-ester; stearidonic acid; TAG-VLDL pool; EPA; myristic acid; cis-vaccenic acid; CTP; dGMP; dGTP; glycerone; DHAP; FAD; formaldehyde; glucose-1-phosphate; 3-keto-beta-D-galactose; lactose-6-phosphate; 3-ketolactose; uroporphyrinogen I; coproporphyrinogen I; GM2; GM1; PRPP; UDP-glucose; CDP; antitrypsin; apoA1; chitobiose; Chenodeoxycholate; taurolithocholate; glycolithocholate; tauroursodeoxycholate; glycoursodeoxycholate; sulfochenodeoxycholate; lithocholate; ursodeoxycholate; sulfoglycolithocholate; sulfotaurolithocholate; prostaglandin A1; prostaglandin A2; prostaglandin B2; prostaglandin E3; prostaglandin F1alpha; Cyanosulfurous Acid Anion; Cyanate; hypochlorite; nitryl-chloride; gamma-CEHC-glucuronide; gamma-carboxyethyl-hydroxychroman; ceramide pool; hepoxilin A3; 3-Hydroxy Butyryl Carnitine; 3-Hydroxydodecanoylcarnitine; 3-Hydroxydecanoylcarnitine; 3-Hydroxyhexadecenoylcarnitine; 3-Hydroxyhexadecanoylcarnitine; 3-Hydroxy-Isovaleryl Carnitine; 3-Hydroxyoctadecadienoylcarnitine; 3-Hydroxyoctadecanoyl Carnitine; 3-Hydroxy-Tetradecanoyl Carnitine; 3-Hydroxy Tetradecenoyl-7-Carnitine; 3-Hydroxy Trans7,10-Hexadecadienoyl Carnitine; 3-Hydroxy Trans5,8Tetradecadienoyl Carnitine; Decanoyl Carnitine; Sebacoyl Carnitine; Dodecanedioyl Carnitine; Hexadecanedioic Acid Mono-L-Carnitine Ester; O-butanoylcarnitine; Tiglyl Carnitine; Glutaryl Carnitine; Hexanoyl Carnitine; Adipoyl Carnitine; L-octanoylcarnitine; Suberyl Carnitine; cis-erucic acid; behenic acid; Docosanedioicacid; Isovaleryl Carnitine; trans-4-hydroxy-L-proline; carnosine; 3alpha,12alpha-dihydroxy-5beta-cholanate; Glycylsarcosine; Leucylleucine; taurodeoxycholate; FMN; ubiquinone; ubiquinol; 4-hydroxyphenylpyruvate; 3-methyl-2-oxobutyrate; 2-oxo-3-methylvalerate.
Boundary reactions, extracellular, both ways: 4-methyl-2-oxopentanoate; 5-methylthioadenosine; 5-oxoproline; SAH; anthranilate; 2-phospho-D-glycerate; 5-hydroxyindoleacetate; 3-ureidopropionate; phosphocholine; L-cystathionine; dimethylglycine; ethanolamine-phosphate; sn-glycerol-3-PC; glyceraldehyde; guanidinoacetate; homocysteine; isocitrate; 4-hydroxy-2-quinolinecarboxylic acid; L-2-aminoadipate; kynurenine; PEP; quinolinate; xanthosine; 3-phospho-D-glycerate; 3-hydroxyanthranilate; UDP-glucuronate; 3-hydroxy-L-kynurenine; sn-glycerol-3-phosphate; argininosuccinate; O-acetylcarnitine; O-propanoylcarnitine; octadecenoylcarnitine(5); stearoylcarnitine; L-palmitoylcarnitine; 8,9-EET; 12(S)-HPETE; 15(S)-HPETE; 15-Keto-Prostaglandin F2A; 4-hydroxyphenyllactate; 3-hydroxyisobutyrate; hydracrylate; 3-(3-Hydroxy-Phenyl)Propionate Hydroxy Derivative Glucuronide; 3-Methylhistidine; 3-ureidoisobutyrate; 4-acetamidobutanoate; gamma-butyrobetaine; 5,6-Dihydrouracil; provitamin D3; Acetyl-Glycine; N-acetylornithine; Adipic Acid; SAM; (S)-2-aminobutanoate; 13(S)-HPODE; 5(S)-HETE; prostaglandin J2; lipoxin A4; anandamide; 5,6-EET; 11,12-EET; 14,15-EET; 9(10)-EpOME; 12(13)-EpOME; 6-oxo-prostaglandin F1alpha; N-acetyl-L-alanine; beta-hydroxy-beta-methylbutyrate; 3-O-methyldopa; 6-trans-LTB4; 15(S)-HETrE; 15-deoxy-PGD2; androsterone sulfate; 15(S)-HEPE; leukotriene B5; 14,15-DiHETE; cortisone; Dodecanedioic Acid; N-formimino-L-glutamate; methylmalonate; Hexadecanediocacid; homogentisate; Homocitrulline; hexanoyl-CoA; L-pipecolate; (R)-mevalonate; L-hydroxylysine; Sebacicacid; Suberic Acid; N6,N6,N6-trimethyl-L-lysine; tetradecenoylcarnitine(5); thromboxane B2; urocanate; 10-HETE; 3-(3-Hydroxy-Phenyl)Propionate; 3-methoxytyramine; 5-aminolevulinate; D-Arabitol; N-acetyl-L-glutamate; allantoin; cis-gondoic acid; lauric acid; glycolate; L-cysteate; phenylacetate; 3-phosphoserine; (9E)-tetradecenoic acid; hippurate; benzoate; P-Cresol; P-Cresol Sulfate; normetanephrine; 16alpha-hydroxyestrone; retinal; maltotetraose; L-Prolinylglycine; dihydrobiopterin; tetrahydrobiopterin; SM pool; L-Homocystine; F1alpha; N-acetylgalactosamine; N-acetylneuraminate; azelaic acid; O-methylhippurate; glycogenin G4G4; 3alpha,7alpha-dihydroxy-5beta-cholestanate; 3alpha,7alpha,12alpha-trihydroxy-5beta-cholestanate; 7alpha-hydroxycholest-4-en-3-one; 2-oxobutyrate; D-gluconic acid; fumarate; Glycylleucine; Glycylproline; malate; PPi; indoleacetate; NH4+; galactitol; D-glucarate; glucuronate; putrescine; spermidine; xanthine; 4-hydroxybenzoate; 3,4-dihydroxyphenylacetate; phenylpyruvate; tyramine; 2-hydroxyphenylacetate; lanosterol; vanillylmandelate; glyoxalate.
Boundary reactions, extracellular, both ways: isovalerylglycine; Succinylacetone; 2-Hydroxy-Isovalerate; 2-Methyl-3-Hydroxy-Valerate; 3-Hydroxy-3-Methyl-Glutarate; 3-Hydroxy-Glutarate; 3-Hydroxy-Adipate; 3-Hydroxy-Sebacic Acid; 3-Hydoxy-Suberic Acid; 4-Hydroxy-Butyrate; 7Z,10Z-Hexadecadienoic Acid; (Z,Z,Z)-7,10,13-Hexadecatrienoic Acid; Trans-Delta-2-Heptadecanoic Acid; 5,8,11,14,17-Eicosapentenoic Acid; N-acetyl-L-cysteine; 4-coumarate; 15(R)-HEPE; ecgonine-methyl ester; 12-hydroxy-arachidonate; 18-hydroxy-arachidonate; squalene; 5-guanidino-2-oxopentanoate; 4-androstene-3,17-dione; dehydroepiandrosterone; 16alpha-hydroxydehydroepiandrosterone; 5alpha-androstane-3,17-dione; 5alpha-androstane-3alpha,17beta-diol; estrone; 2-hydroxyestrone; 2-hydroxyestradiol-17beta; 2-methoxyestrone; 2-methoxyestradiol-17beta; 21-hydroxyallopregnanolone; 11-deoxycortisol; 11-deoxycorticosterone; pregnenolone; allopregnanolone; 17alpha-hydroxyprogesterone; 17alpha-hydroxypregnenolone; 5alpha-pregnane-3,20-dione; pregnenolone sulfate; 17alpha-hydroxypregnenolone sulfate; 24-hydroxycholesterol; 26-hydroxycholesterol; 25-hydroxycholesterol; desmosterol; cholesterol-sulfate; 3-iodo-L-tyrosine; 3,5-diiodo-L-tyrosine; 13-cis-retinoate; 9-cis-retinoate; 2,5-dihydroxybenzoate; 3,4-dihydroxymandelate; formyl-N-acetyl-5-methoxykynurenamine; peroxynitrite; (18R)-HEPE; 5(S)-HEPE; 5,15-DiHETE; 15-deoxy-prostaglandin J2; 11-dehydro-thromboxane B2; 4-hydroxy-2-nonenal; homocysteine-thiolactone; gamma-glutamyl-cysteine; N8-acetylspermidine; 5-methoxytryptophol; melatonin; 6-hydroxymelatonin; picolinic acid; N-methylsalsolinol; salsolinol; uroporphyrin I; N-methylhistamine; porphobilinogen; 1,3-diaminopropane; methylamine; propane-1,2-diol; L-xylulose; D-xylulose; malonic-dialdehyde; sphingosine; hexadecenoylcarnitine(9); imidazole-4-acetate; 5-hydroxytryptophol; 5,10-methylene-THF; protoporphyrin; aminoacetone; quinonoid dihydrobiopterin; sphinganine; selenomethionine; N1-acetylspermidine; calcitriol; pristanic acid; 12,13-hydroxyoctadec-9(z)-enoate; 9,10-hydroxyoctadec-12(Z)-enoate; fructose-1,6-bisphosphate; cocaine; 5-amino-2-oxopentanoic acid; apoC1; apoE; Dopamine 4-O-Sulphate; 5-S-glutathionyl-dopamine; 1,2-dehydrosalsolinol; GD3; glucosylceramide pool; GM3; CMP-N-acetylneuraminate; GD2; GD1a; 3,4-Dihydroxyphenylethanol; PI pool; 12(S)-HHT; 5-S-Cysteinylglycine Dopa; Ganglioside Gm1; GM1b; NADH; Cholic acid 3-sulfate; Deoxycholic acid 3-sulfate; Glycocholic acid 3-sulfate; Glycochenodeoxycholic acid 3-sulfate; Glycodeoxycholic acid 3-sulfate; Glycoursodeoxycholic acid 3-sulfate; Lithocholic acid 3-sulfate; Taurocholic acid 3-sulfate; Taurochenodeoxycholic acid 3-sulfate; Taurodeoxycholic acid 3-sulfate; Tauroursodeoxycholic acid 3-sulfate; Ursodeoxycholic acid 3-sulfate; 12-HT or M-VI, 12-hydroxy tacrolimus; 1,4-Dihydroxy-midazolam; 2-hydroxy-atorvastatin-lactone-glucuronide; 3'-S-hydroxy-pravastatin; 3'-S-hydroxy-pravastatin-tetranor; 4-hydroxy-atorvastatin-lactone / para-hydroxy-atorvastatin lactone; 6'-beta-hydroxy-lovastatin lactone form; 6'-exomethylene-lovastatin-acid form; 6'-exomethylene-lovastatin lactone form; acetaminophen/paracetamol; allopurinol; AM19 (cyclosporine); AM9 (cyclosporine); atorvastatin-lactone; cyclosporine; desacyl dehydro-pravastatin; ibuprofen-R; ibuprofen-S; 3'-hydroxy-iso-delta-4',5'-hydroxy acid form of lovastatin; lovastatin lactone form; Midazolam; Nitropyridine metabolite of nifedipine; hydroxy metabolite of nifedipine.
Boundary reactions, extracellular, both ways: oxypurinol; pravastatin; sulphate-conjugate-acetaminophen; Tacrolimus; 2-arachidonoylglycerol; TAG-chylomicron pool; fatty acid-chylomicron pool; 1-acylglycerol-chylomicron pool; fatty acid-VLDL pool; 1-acylglycerol-VLDL pool; (10Z)-heptadecenoic acid; (11Z,14Z)-eicosadienoic acid; (11Z,14Z,17Z)-eicosatrienoic acid; (13Z)-eicosenoic acid; (13Z,16Z)-docosadienoic acid; (7Z)-tetradecenoic acid; 10,13,16-docosatriynoic acid; 12,15,18,21-tetracosatetraenoic acid; 13,16,19-docosatrienoic acid; 8,11-eicosadienoic acid; 9-eicosenoic acid; 9-heptadecylenic acid; cis-cetoleic acid; henicosanoic acid; mead acid; physeteric acid; tricosanoic acid; tridecylic acid; ximenic acid; bile-PC pool; retinyl palmitate; biomass; chenodiol; LacCer pool; steroids; xenobiotics; arachidonate derivatives.
Boundary reactions, extracellular, closed by default: chylomicron; SMCFA-blood-pool; heptylic acid; undecylic acid; NEFA blood pool in; VLDL; LDL; HDL remnant; NEFA blood pool out; phospholipids extracellular pool; PNP; lactose; thiamin-P; thiamin-PPP; heme; dihydroneopterin; heparan sulfate proteoglycan; keratan sulfate I, degradation product 1; chondroitin sulfate A (GalNAc4S-GlcA) proteoglycan; chondroitin sulfate B - dermatan sulfate (IdoA2S-GalNAc4S) proteoglycan; hyaluronan biosynthesis, precursor 1; LPL; iodide; chitin-component; 1-organyl-2-lyso-sn-glycero-3-phosphocholine; 10-formyl-THF-glu(5); 10-formyl-THF-glu(6); 24R,25-dihyoxyvitamin D2; (24R)-24,25-dihydroxycalciol; 4-nitrocatechol; 4-hydroxy-tolbutamide; 4-nitrophenyl-sulfate; 5alpha-dihydrotestosterone-glucuronide; pentaglutamyl-folate(DHF); pentaglutamyl-folate(THF); hexaglutamyl-folate(DHF); 6beta-hydroxytestosterone; hexaglutamyl-folate(THF); N-acetylglucosamine; acetylcholine; 1-alkyl-2-lysoglycerol-3-phosphocholine; alpha-pinene-oxide; (+)-alpha-pinene; bilirubin-monoglucuronoside; coumarin; deoxyadenosine; deoxyguanosine; digalactosylceramidesulfate; deoxyribose; 16-glucuronide-estriol; estrone-glucuronide; III3Fuc-nLc6Cer; glycolipid; fucacgalfucgalacglcgalgluside heparan sulfate; IV3Neu5Ac,III4Fuc-Lc4Cer; fucfuc132galacglcgal14acglcgalgluside heparan sulfate; fucfucfucgalacglcgal14acglcgalgluside heparan sulfate; lacto-N-fucopentaosyl-III-ceramide; fucgalfucgalacglcgalgluside heparan sulfate; fucosyl-galactosylgloboside; 6-deoxy-L-galactose; galfuc12gal14acglcgalgluside heparan sulfate; galfucgalacglcgal14acglcgalgluside heparan sulfate; (5-L-glutamyl)-L-amino acid; GD1c; GP1c; GQ1b; umbelliferone; 6-hydroxypaclitaxel; IDP; leukotriene A4; maltose; maltotriose; 3-mercaptolactate-cysteine-disulfide; nifedipine; hydroxy-nifedipine; hydroxide; [protein]-L-lysine; perillyl alcohol; (S)-3-sulfolactate; starch structure 1; starch structure 2; paclitaxel; tolbutamide; trehalose; 3,5,3-triiodothyronine-4-sulfate; testosterone glucuronide; tyramine-O-sulfate; 12-hydroxydodecanoic acid; 14-hydroxytetradecanoic acid; 16-hydroxyhexadecanoic acid; 19-hydroxytestosterone; phenylacetylglycine; itaconate; hyodeoxycholate; glycodeoxycholate; 4-nitrophenyl-phosphate; 5-L-gamma-glutamyl; agmatine; spermine dialdehyde; G00082; G00083; glcnac-alpha-1,4-core 2; eumelanin; core 5; core 7; core 8; 4-hydroxyretinoic acid; m3gacpail_prot heparan sulfate; albumin; Fatty Acid 9-Cis-Retinol; ceramide-1P pool; (4Z,7Z,10Z,13Z,16Z)-DPA; Ley Glycolipid; Leb Glycolipid; Glycogen, Structure 5 (Glycogenin-2[1,4-Glc]); (6Z,9Z)-octadecadienoic acid; 2-lysolecithin pool; (6Z,9Z,12Z,15Z,18Z,21Z)-THA; (9Z,12Z,15Z,18Z,21Z)-TPA; (6Z,9Z,12Z,15Z,18Z)-TPA; (9Z,12Z,15Z,18Z)-TTA; cholesterol-ester pool; cholest-5-ene-3beta,7alpha,24(S)-triol; cholest-5-ene-3beta,7alpha,25-triol; cholest-5-ene-3beta,7alpha,27-triol; 4-aminobutanal; 6-[(1S,2R)-1,2-dihydroxy-3-triphosphooxypropyl]-7,8-dihydropterin; dTMP; dTTP; isomaltose; gamma-glutamyl-beta-cyanoalanine; gamma-glutamyl-3-aminopropiononitrile; prostaglandin H2; prostaglandin I2; dTDP; L-3-cyanoalanine; antichymotrypsin; fibrinogen; haptoglobin; plasminogen; prothrombin; MAM00186s; reverse triiodthyronine; prostaglandin B1; prostaglandin C1; prostaglandin C2; prostaglandin G2; malonyl-CoA; eicosanoyl-CoA.
Boundary reactions, extracellular, closed by default: CoA; 3-oxodocosanoyl-CoA; spermine monoaldehyde; spermidine monoaldehyde 2; spermidine dialdehyde; hypothiocyanite; spermidine monoaldehyde 1; maltopentaose; beta-casomorphin; beta-casomorphin (1-6); neocasomorphin; neocasomorphin (1-5); apelin-13; apelin-(1-12); maltoheptaose; maltononaose; 2,3-cyclic-UMP; 3-UMP; kinetensin; kinetensin 1-7; kinetensin 1-8; neuromedin N; neuromedin N(1-4); kinetensin 1-3; kinetensin 4-8; N-acetyl-seryl-aspartyl-lysyl-proline; N-acetyl-seryl-aspartate; lysyl-proline; UDP-galactose; D-galactosyl-N-acylsphingosine; alloxan; alpha-CEHC-glucuronide; 3-carboxy-alpha-chromanol; Malonyl Carnitine; Succinyl Carnitine; Lauroyl Carnitine; Tetradecadienoyl Carnitine; D-alanyl-D-alanine; Beta-Glucans; Beta Glucan-Glycocholate Complex; Beta Glucan-Taurocholic Acid Complex; Beta Glucan-Taurodeoxycholic Acid Complex; Glycyl-Glycine; Gums; Guar Gum-Deoxyxholic Acid Complex; Guar Gum-Glycocholate Complex; Guar Gum-Taurocholic Acid Complex; Leucyl-Glycine; Pectin; Pectin-Deoxycholic Acid Complex; Pectin-Glycocholate Complex; Pectin-Taurocholic Acid Complex; Psyllium; Psillium-Glycocholic Acid Complex; Psyllium-Taurocholic Acid Complex; Psyllium-Taurodeoxycholic Acid Complex; S-Sulfo-L-Cysteine; cysteamine; dephospho-CoA; hypotaurine; phosphopantetheine; pantetheine; AICAR; N-carbamoyl-L-aspartate; dCMP; xanthosine-5-phosphate; nicotinate ribonucleotide; orotidine-5-phosphate; (6Z,9Z)-octadecadienoylcarnitine; palmitoleoyl-carnitine; 3-Methyl-Thio-Propionate; 21-hydroxypregnenolone; 2-oxoadipate; dihydrothymine; 5(S)-HPETE; Acetyl-L-Lysine; Acetyl-Threonine; 2-Hydroxyadipic Acid; 19-Hydroxyandrost-4-Ene-3,17-Dione; biliverdin; N-acetylmethionine; lipoxin B4; N-acetyl-L-asparagine; 5,12,20-TriHETE; (9E)-octadecenoylcarnitine; homocarnosine; 20-COOH-LTB4; 20-OH-LTB4; linoleic-carnitine; inositol-1-phosphate; N-acetyl-L-aspartate; N-(omega)-hydroxyarginine; saccharopine; Cia-5,8, Tetradecadienoic Acid; threonate; 1-Vaccenoyl-Cholesterol, Cholesterol-Ester (18:1, Delta 11); 1-Linoleoyl-Cholesterol, Cholesterol-Ester (18:2, Delta 9, 12); 1-Gamma-Linolenoyl-Cholesterol, Cholesterol-Ester (18:3, Delta 6, 9, 12); Cholesteryl Arachidonate, Cholesterol-Ester (20:4, Delta 5,8,11,14); 1-Timnodnoyl-Cholesterol, Cholesterol-Ester (20:5, Delta 5,8,11,14,17); Cholesteryl Docosahexanoate, Cholesterol-Ester (22:6, Delta 4,7,10,13,16,19); Acetyl Isoleucine (Chemspider Id: 9964364); N-Acetylleucine; Acetylhomoserine; Phenylacetylglycine_phacgly; Glycerol 2-Phosphate; OAA; Phenyllactate; Alanyl-Arginyl-Cysteine; Alanyl-Arginyl-Glycine; Alanyl-Asparaginyl-Leucine; Alanyl-Glycyl-Lysine; Alanyl-Histidyl-Alanine; Alanyl-Lysine-Threonine; Arginyl-Alanyl-Alanine; Arginyl-Alanine-Phenylalanine; Arginyl-Alanyl-Threonine; Arginyl-Arginine; Arginyl-Arginyl-Lysine; Arginyl-Arginyl-Metheonine; Arginyl-Cystinyl-Glycine; Arginyl-Cystinyl-Serine; Arginyl-Glutamyl-Glutamate; Arginyl-Glutamyl-Proline; Arginyl-Glycyl-Glycine; Arginyl-Histidyl-Threonine; Arginyl-Leucyl-Phenylalanine; Arginyl-Lysyl-Aspartate; Arginyl-Phenylalanine-Arginine; Arginyl-Prolyl-Methionine; Arginyl-Prolyl-Threonine; Arginyl-Seryl-Serine; Argtyrval; Arginyl-Valyl-Cysteine; Arginyl-Valyl-Tryptophan; Asparaginyl-Asparaginyl-Arginine; Asparaginyl-Cysteinyl-Cysteine; Asparaginyl-Methionyl-Proline; Asparaginyl-Phenylalanyl-Aspartate; Asparaginyl-Phenylalanyl-Cysteine; Asparaginyl-Tyrosyl-Glycine; Asparaginyl-Tyrosyl-Phenylalanine; Asparaginyl-Tyrosyl-Threonine; Asparaginyl-Alanyl-Arginine; Aspartyl-Asparaginyl-Glutamate; Aspartyl-Glutamate; Aspartyl-Glutamyl-Proline; Aspartyl-Glutamyl-Tryptophan; Aspartyl-Histidyl-Cysteine; Aspartyl-Histidyl-Proline.
Boundary reactions, extracellular, closed by default: Aspartyl-Lysyl-Glutamate; Aspartyl-Lysyl-Histidine; Aspartyl-Methionyl-Aspartate; Aspartyl-Prolyl-Lysine; Aspartyl-Valyl-Asparagine; Cystyl-Asparaginyl-Methionine; Cystyl-Aspartyl-Phenylalanine; Cystyl-Cysteine; Cystyl-Glutaminyl-Methionine; Cystyl-Glutamyl-Histidine; Cystyl-Glutamyl-Tryptophan; Cystyl-Leucyl-Threonine; Cystyl-Seryl-Methionine; Cystyl-Tyrosyl-Asparagine; Glutaminyl-Asparaginyl-Glutamine; Glutaminyl-Histidyl-Histidine; Glutaminyl-Histidyl-Lysine; Glutaminyl-Lysyl-Lysine; Glutaminyl-Lysyl-Tryptophan; Glutaminyl-Prolyl-Glutamate; Glutaminyl-Tryptophanyl-Glutamate; Glutaminyl-Tyrosyl-Leucine; Glutaminyl-Arginyl-Leucine; Glutaminyl-Asparaginyl-Leucine; Glutamyl-Glutamate; Glutamyl-Isoleucyl-Lysine; Glutamyl-Leucine; Glutamyl-Methionine; Glutamyl-Methioninyl-Histidine; Glutamyl-Threonine; Glutamyl-Threonyl-Lysine; Glutamyl-Tryptophanyl-Alanine; Glycyl-Histidyl-Asparagine; Glycyl-Histidyl-Lysine; Glycyl-Lysyl-Cysteine; Glycyl-Lysyl-Phenylalanine; Glycyl-Tyrosyl-Lysine; Glycyl-Valyl-Histidine; Histidyl-Arginyl-Cysteine; Histidyl-Arginyl-Serine; Histidyl-Aspartate; Histidyl-Cystyl-Cysteine; Histidyl-Glutaminyl-Alanine; Histidyl-Glutamate; Histidyl-Glutamyl-Glutamine; Histidyl-Lysyl-Lysine; Histidyl-Histidyl-Lysine; Histidyl-Lysyl-Alanine; Histidyl-Lysyl-Glutamate; Histidyl-Lysyl-Isoleucine; Histidyl-Lysyl-Threonine; Histidyl-Lysyl-Valine; Histidyl-Methionine; Histidyl-Methionyl-Glutamine; Histidyl-Phenylalanyl-Arginine; Histidyl-Prolyl-Lysine; Histidyl-Tryptophanyl-Histidine; Isoleucyl-Arginyl-Isoleucine; Isoleucyl-Asparaginyl-Histidine; Isolecyl-Aspartate; Isolecyl-Glutaminyl-Glutamate; Isolecyl-Glycyl-Arginine; Isolecyl-Prolyl-Lysine; Isolecyl-Seryl-Arginine; Isolecyl-Tryptophanyl-Tyrosine; Leucyl-Alanyl-Arginine; Leucyl-Asparaginyl-Aspartate; Leucyl-Aspartyl-Lysine; Leucyl-Leucyl-Tryptophan; Leucyl-Proline; Leucyl-Prolyl-Arginine; Leucyl-Seryl-Tryptophan; Leucyl-Tryptophan; Leucyl-Tryptophanyl-Arginine; Leucyl-Tyrosyl-Tyrosine; Leucyl-Valine; Lysyl-Arginyl-Leucine; Lysyl-Cysteinyl-Histidine; Lysyl-Glutaminyl-Phenylalanine; Lysyl-Glutamyl-Glutamate; Lysyl-Lysyl-Lysine; Lysyl-Phenylalanyl-Isoleucine; Lysyl-Tryptophanyl-Arginine; Lysyl-Tyrosyl-Isoleucine; Lysyl-Valyl-Phenylalanine; Lysyl-Valyl-Tryptophan; Methionyl-Arginyl-Leucine; Methionyl-Asparaginyl-Tyrosine; Methionyl-Glutaminyl-Tyrosine; Methionyl-Glycyl-Arginine; Methionyl-Histidyl-Lysine; Methionyl-Methionyl-Isoleucine; Methionyl-Phenylalanyl-Arginine; Methionyl-Tryptophanyl-Phenylalanine; Phenylalanyl-Asparaginyl-Methionine; Phenylalanyl-Aspartate; Phenylalanyl-Glutaminyl-Phenylalanine; Phenylalanyl-Leucine; Phenylalanyl-Leucyl-Aspartate; Phenylalanyl-Leucyl-Histidine; Phenylalanyl-Lysyl-Alanine; Phenylalanyl-Lysyl-Proline; Phenylalanyl-Phenylalanine; Phenylalanyl-Phenylalaninyl-Asparagine; Phenylalanyl-Phenylalaninyl-Threonine; Phenylalanyl-Prolyl-Arginine; Phenylalanyl-Seryl-Tryptophan; Phenylalanyl-Threonyl-Lysine; Phenylalanyl-Tryptophanyl-Leucine; Phenylalanyl-Tyrosine; Phenylalanyl-Tyrosinyl-Glutamine; Phenylalanyl-Tyrosinyl-Lysine; Prolyl-Arginyl-Aspartate; Prolyl-Arginyl-Cysteine; Prolyl-Asparaginyl-Cysteine; Prolyl-Cysteine; Prolyl-Glutaminyl-Proline; Prolyl-Glutamatsyl-Lysine; Prolyl-Histidine; Prolyl-Histidyl-Tyrosine; Prolyl-Leucyl-Arginine; Prolyl-Lysyl-Proline; Prolyl-Phenylalanine; Prolyl-Prolyl-Arginine; Prolyl-Prolyl-Proline; Prolyl-Tryptophanyl-Lysine; Prolyl-Tryptophanyl-Threonine; Prolyl-Valyl-Glutamine; Seryl-Arginyl-Alanine; Seryl-Arginyl-Tryptophan; Seryl-Cysteinyl-Arginine; Seryl-Glycyl-Glutamate; Seryl-Lysyl-Histidine; Seryl-Phenylalanyl-Lysine; Seryl-Tryptophanyl-Histidine; Threonyl-Arginyl-Tyrosine; Threonyl-Asparaginyl-Tyrosine; Threonyl-Glutaminyl-Glutamate; Threonyl-Glutaminyl-Tyrosine; Threonyl-Histidinyl-Histidine; Threonyl-Isoleucyl-Arginine; Threonyl-Methionyl-Arginine; Threonyl-Phenylalanyl-Arginine; Threonyl-Seryl-Arginine; Threonyl-Threonyl-Arginine; Threonyl-Tyrosyl-Methionine; Tryptophanyl-Alanyl-Proline; Tryptophanyl-Arginyl-Alanine; Tryptophanyl-Aspartyl-Aspartate; Tryptophanyl-Glutaminyl-Glutamine.
Boundary reactions, extracellular, closed by default: Tryptophanyl-Glutamyl-Glycine; Tryptophanyl-Glutamyl-Leucine; Tryptophanyl-Glutamyl-Proline; Tryptophanyl-Glutamyl-Tyrosine; Tryptophanyl-Glycyl-Leucine; Tryptophanyl-Glycyl-Phenylalanine; Tryptophanyl-Glycyl-Valine; Tryptophanyl-Histidyl-Methionine; Tryptophanyl-Isoleucyl-Lysine; Tryptophanyl-Isoleucyl-Tryptophan; Tryptophanyl-Leucyl-Valine; Tryptophanyl-Lysine; Tryptophanyl-Methionyl-Arginine; Tryptophanyl-Methionyl-Valine; Tryptophanyl-Phenylalanine; Tryptophanyl-Prolyl-Glycine; Tryptophanyl-Prolyl-Leucine; Tryptophanyl-Prolyl-Valine; Tryptophanyl-Seryl-Tyrosine; Tryptophanyl-Threonyl-Glutamate; Tryptophanyl-Threonyl-Isoleucine; Tryptophanyl-Threonyl-Tyrosine; Tryptophanyl-Tyrosyl-Glutamine; Tryptophanyl-Tyrosyl-Tyrosine; Tryptophanyl-Valyl-Aspartate; Tyrosyl-Alanine; Tyrosyl-Alaninyl-Phenylalanine; Tyrosyl-Arginyl-Glutamate; Tyrosyl-Arginyl-Serine; Tyrosyl-Aspartyl-Arginine; Tyrosyl-Cysteinyl-Glycine; Tyrosyl-Cysteinyl-Threonine; Tyrosyl-Glutamate; Tyrosyl-Leucyl-Arginine; Tyrosyl-Phenylalanyl-Tyrosine; Tyrosyl-Threonine; Tyrosyl-Tryptophanyl-Phenylalanine; Tyrosyl-Tyrosine; Tyrosyl-Valyl-Methionine; Valyl-Arginyl-Glycine; Valyl-Histidyl-Asparagine; Valyl-Leucyl-Phenylalanine; Valyl-Lysyl-Tyrosine; Valyl-Phenylalanyl-Arginine; Valyl-Prolyl-Tryptophan; Valyl-Seryl-Arginine; Valyl-Tryptophanyl-Phenylalanine; Valyl-Tryptophanyl-Valine; Valyl-Valine; Tryptophanyl-Glycyl-Aspartate; Hexanoate (N-C6:0); core 4; glcnac-alpha-1,4-core 1; de-Fuc form of PA6 (wo peptide linkage); creatine-phosphate; cis-aconitate; 5beta-cholestane-3alpha,7alpha,26-triol; 7alpha,12alpha-dihydroxycholest-4-en-3-one; 7-Ketolithocholate; Glycyl-Phenylalanine; maltohexaose; 2-methylbutyrylglycine; 3-methylcrotonoylglycine; N-Acetyl-Tyrosine; Vanil-Lactate; N-Acetylvanilalanine; 2-Hydroxy-3-Methyl-Valerate; 2-Methyl-3-Hydroxy-Butyrate; 3-Methyl-Glutaconate; 3-Methyl-Glutarate; Propionyl-Glycine; Mevalonate-Lactone; Tiglyl Glycine; Glutaconate; 3-Hydroxyisovaleric Acid; 5-Hydroxyhexanoic Acid; 7-Hydroxy-Octanoate; Ethylmalonic Acid; Hexanoyl-Glycine; Methyl-Succinate; Suberyl-Glycine; Trans,Cis,Cis-2,11,14-Eicosatrienoic Acid; isobutyrylglycine; succinate semialdehyde; cholesterol-ester-palm; tryptamine; S-adenosylmethioninamine; apoB100; apoC2; apoC3; Dopamine-4-O-Glucuronide; Dopamine-3-O-Glucuronide; 4-S-Glutathionyl-5,6-Dihydroxyindoline; 5-S-Cysteinyldopamine; 6,7-dihydroxy-1,2,3,4-tetrahydroisoquinoline; 5-S-glutathionyl-L-dopa; 5-S-cysteinyldopa; Galactosyl Glucosyl Ceramide; GA1; GD1b; GT1b; 3-Dehydrochenodeoxychollyc acid; 7oxo-3alpha-hydroxy-5beta-cholan-24-oic acid; 3-Dehydrocholic acid; 3oxo-7alpha,12alpha-Dihydroxy-5beta-cholan-24-oic acid; 3-dehydro-Deoxycholate; 3-dehydro-Lithocholate; Cholic acid-24glucuronide, CA-24G; Chenodeoxycholic acid-24glucuronide, CDCA-24G; Chenodeoxycholic acid-3glucuronide, CDCA-3G; Deoxycholic acid-24glucuronide, CDA-24G; Deoxycholic acid-3glucuronide, CDA-3G; Hyocholic acid-24glucuronide, HCA-24G; Hyocholic acid-6glucuronide, HCA-6G; Hyodeoxycholic acid-24glucuronide, HDCA-24G; Hyodeoxycholic acid-6glucuronide, HDCA-6G; Hyocholic acid; gamma-Muricholate; Lithocholic acid-24glucuronide, CDCA-24G; Lithocholic acid-3glucuronide, CDCA-3G; Taurohyocholic acid; N-(3alpha,6alpha,7alpha-Trihydroxy-5beta-cholan-24-oyl)taurine; 13,31-O-Didesmethyl-tacrolimus; 13-O-desmethyl tacrolimus, 13-DMT or M-I; 13,15-O-didesmethyl tacrolimus; 15,31-O-Didesmethyl-tacrolimus; 15-DMT or M-III, 15-O-desmethyl tacrolimus; 1-hydroxy S-ibuprofen; 1-hydroxy S-ibuprofen-glucuronide; 1'-OH-midazolam-glucuronide; 1'-OH-midazolam; 2-hydroxy-atorvastatin-acid / ortho-hydroxy-atorvastatin acid; 2-hydroxy-atorvastatin-acyl-glucuronide; 2-hydroxy-atorvastatin-lactone / ortho-hydroxy-atorvastatin lactone; 2-hydroxy-R-ibuprofen; 2-hydroxy-S-ibuprofen; 2-hydroxy S-ibuprofen-glucuronide; 31-DMT or M-II, 31-O-desmethyl tacrolimus; 3'-alpha,5'beta-dihydroxy-pravastatin / 3'-alpha5'beta6'beta-trihydroxy pravastatin; 3',5'-dihydrodiol-simvastatin-lactone form; 3-hydroxy R-ibuprofen; 3-hydroxy S-ibuprofen; 3-hydroxy S-ibuprofen-glucuronide; 3''-hydroxy-lovastatin acid form; 3'-hydroxy-simvastatin-acid form; 3-alpha-iso-pravastatin; 3-hydroxy-acetaminophen; 4-beta-OH-gliclazide; 4-hydroxy-atorvastatin-acid / para-hydroxy-atorvastatin acid; 4-OH-midazolam-glucuronide; 4-OH-midazolam; 3-keto-5,6,-dihydroxy-pravastatin; 5,6-epoxy-3-alpha-iso-pravastatin; 5-hydroxy-fluvastatin.
Boundary reactions, extracellular, closed by default: 5-hydroxy-fluvastatin-glucuronide; 6-alpha-OH-gliclazide; 6-beta-OH-gliclazide; 6-beta-OH-gliclazide-glucuronide; 6'-beta-carboxy-simvastatin-acid form; 6-epipravastatin; 6'-beta-hydroxy-methyl-simvastatin-acid form; 6'-beta-hydroxy simvastatin acid; 6-hydroxy-fluvastatin; 6-hydroxy-fluvastatin-glucuronide; 7-alpha-OH-gliclazide; 7-beta-OH-gliclazide; 7-beta-OH-gliclazide-glucuronide; 7-hydroxy-3-alpha-iso-pravastatin; Acetaminophen glucuronide; acetaminophen-glutathione-conjugate; AM1A4N (cyclosporine); AM1Ac (cyclosporine); AM1A (cyclosporine); AM1AL (cyclosporine); AM1c4N9 (cyclosporine); AM1c9 (cyclosporine); AM1c (cyclosporine); AM1c-glucuronide (cyclosporine); AM1 (cyclosporine); AM4N9 (cyclosporine); AM4N (cyclosporine); atorvastatin-acid; R-carboxy ibuprofen; S-carboxy ibuprofen; S-carboxy ibuprofen glucuronide; carboxy-gliclazide; cerivastatin; cerivastatin-M1; cerivastatin-M23; cerivastatin-M24; cyclosporine-sulphate; cysteine-conjugate-acetaminophen; deoxy-fluvastatin-dinor; N-desisopropyl-fluvastatin; dehydro-gliclazide; 31-O-Desmethyl,19-Hydroxy,37, 39-Epoxy-tacrolimus; fluvastatin; des-isopropyl-dihydro-fluvastatin-tetranor; des-isopropyl-dihydro-fluvastatin-tetranor-glucuronide; glucuronide-conjugate of 3-methoxy-acetaminophen; Gliclazide; glucuronide-thiomethyl-acetaminophen conjugate; ibuprofen acyl glucuronide; Losartan-E3174/ losartan-M6; Losartan; Losartan-N1-glucuronide; Losartan-M1; Losartan-M2; Losartan-M4 (glucuronide derivative); Losartan-M5; Losartan-N2-glucuronide / Losartan-M7; Midazolam-glucuronide; acetaminophen-mercapturate-conjugate/N-acetyl-cysteine-acetaminophen; Methyl-hydroxy-gliclazide; N-desmethyl-rosuvastatin; acid metabolite of nifedipine; lactone form of nifedipine; oxypurinol-1-riboside; oxypurinol-7-riboside; des-isoproylpropionic-acid-fluvastatin; pitavastatin; pitavastatin-lactone; pitavastatin-M3; pravastatin glucuronide; rosuvastatin; rosuvastatin-5S-lactone; sulphate-conjugate-3-methoxy-acetaminophen; simvastatin lactone form; simvastatin dihydroxy acid form; sulphate-conjugate of thiomethyl-acetaminophen; taurine conjugate of S-ibuprofen; threo-isomer of fluvastain; trans-lactone-fluvastatin; Torasemide; Torasemide-M1; Torasemide-M3; Torasemide-M5; triol metabolite of pravastatin; thiomethyl-sulphoxide-acetaminophen-glucuronide; thiomethyl-sulphoxide-acetaminophen-sulphate; 1-alpha,25-dihydroxyvitamin D2; 1,2-diacylglycerol-chylomicron pool; 1,2-diacylglycerol-VLDL pool; fatty acid-uptake pool; (13Z)-octadecenoic acid; (7Z)-octadecenoic acid; 10,13,16,19-docosatetraenoic acid; 7-palmitoleic acid; nonadecylic acid; carbonate; 20-hydroxy-arachidonate; 1,2-diacylglycerol-LD-PC pool; N-formyl-L-glutamate; dehydrocholic acid; omega-muricholic acid; taurohyocholic acid; glycohyocholic acid; glycohyodeoxycholic acid; glycodehydrocholic acid; hyocholic acid; tauro-omega-muricholic acid; taurodehydrocholic acid; tauro-hyodeoxycholic acid.